Escherichia coli K12 SEED model (ModelSEED/ProjectNotebooks): Transport (part 1 of 4)
Organism: Escherichia coli K-12
693 reactions and 389 genes.
The model file names no subsystems; reactions are grouped by the subsystem or pathway that their identifiers have in BiGG, VMH, KEGG or MetaCyc, so a group may be only a fragment of its pathway.

1. 1,2 diacylglycerol transport via flipping (periplasm to cytoplasm, n-C12:0) (rxn07912)
   1,2-Diacyl-sn-glycerol didodecanoyl [perisplam] -> 1,2-Diacyl-sn-glycerol didodecanoyl [cytosol]
   Genes: unknown gene

2. 1,2 diacylglycerol transport via flipping (periplasm to cytoplasm, n-C14:0) (rxn07913)
   1,2-Diacyl-sn-glycerol ditetradecanoyl [perisplam] -> 1,2-Diacyl-sn-glycerol ditetradecanoyl [cytosol]
   Genes: unknown gene

3. 1,2 diacylglycerol transport via flipping (periplasm to cytoplasm, n-C14:1) (rxn07914)
   1,2-Diacyl-sn-glycerol ditetradec-7-enoyl [perisplam] -> 1,2-Diacyl-sn-glycerol ditetradec-7-enoyl [cytosol]
   Genes: unknown gene

4. 1,2 diacylglycerol transport via flipping (periplasm to cytoplasm, n-C16:0) (rxn07915)
   1,2-Diacyl-sn-glycerol dihexadecanoyl [perisplam] -> 1,2-Diacyl-sn-glycerol dihexadecanoyl [cytosol]
   Genes: unknown gene

5. 1,2 diacylglycerol transport via flipping (periplasm to cytoplasm, n-C16:1) (rxn07916)
   1,2-Diacyl-sn-glycerol dihexadec-9-enoyl [perisplam] -> 1,2-Diacyl-sn-glycerol dihexadec-9-enoyl [cytosol]
   Genes: unknown gene

6. 1,2 diacylglycerol transport via flipping (periplasm to cytoplasm, n-C18:0) (rxn07917)
   1,2-Diacyl-sn-glycerol dioctadecanoyl [perisplam] -> 1,2-Diacyl-sn-glycerol dioctadecanoyl [cytosol]
   Genes: unknown gene

7. 1,2 diacylglycerol transport via flipping (periplasm to cytoplasm, n-C18:1) (rxn07918)
   1,2-Diacyl-sn-glycerol dioctadec-11-enoyl [perisplam] -> 1,2-Diacyl-sn-glycerol dioctadec-11-enoyl [cytosol]
   Genes: unknown gene

8. (R)-Propane-1,2-diol transport via diffusion (extracellular to periplasm) (rxn07919)
   (R)-1,2-Propanediol [extracellular] <-> (R)-1,2-Propanediol [perisplam]
   Genes: (peg.236) or (peg.914) or (peg.1367) or (peg.2190)

9. (R)-Propane-1,2-diol facilitated transport (periplasm) (rxn07920)
   (R)-1,2-Propanediol [perisplam] <-> (R)-1,2-Propanediol [cytosol]
   Genes: unknown gene

10. (S)-Propane-1,2-diol transport via diffusion (extracellular to periplasm) (rxn07921)
   1,2-Propanediol [extracellular] <-> 1,2-Propanediol [perisplam]
   Genes: (peg.236) or (peg.914) or (peg.1367) or (peg.2190)

11. (S)-Propane-1,2-diol facilitated transport (periplasm) (rxn07922)
   1,2-Propanediol [perisplam] <-> 1,2-Propanediol [cytosol]
   Genes: unknown gene

12. 1,4-alpha-D-glucan transport via diffusion (extracellular to periplasm) irreversible (rxn07924)
   Amylose [extracellular] -> Amylose [perisplam]
   Genes: peg.3945

13. 1,4-alpha-D-glucan transport via ABC system (periplasm) (rxn07923)
   H2O [cytosol] + ATP [cytosol] + Amylose [perisplam] -> ADP [cytosol] + Phosphate [cytosol] + H+ [cytosol] + Amylose [cytosol]
   Genes: peg.3943 and peg.3942 and peg.3941 and peg.3944

14. 23cAMP transport via diffusion (extracellular to periplasm) (rxn07925)
   2',3'-Cyclic AMP [extracellular] <-> 2',3'-Cyclic AMP [perisplam]
   Genes: (peg.236) or (peg.914) or (peg.1367) or (peg.2190)

15. 23cCMP transport via diffusion (extracellular to periplasm) (rxn07926)
   2',3'-Cyclic CMP [extracellular] <-> 2',3'-Cyclic CMP [perisplam]
   Genes: (peg.236) or (peg.914) or (peg.1367) or (peg.2190)

16. 23cGMP transport via diffusion (extracellular to periplasm) (rxn07927)
   2',3'-Cyclic GMP [extracellular] <-> 2',3'-Cyclic GMP [perisplam]
   Genes: (peg.236) or (peg.914) or (peg.1367) or (peg.2190)

17. 23cUMP transport via diffusion (extracellular to periplasm) (rxn07928)
   2',3'-Cyclic UMP [extracellular] <-> 2',3'-Cyclic UMP [perisplam]
   Genes: (peg.236) or (peg.914) or (peg.1367) or (peg.2190)

18. 2,3-diaminopropionate transport via diffusion (rxn07930)
   2,3-Diaminopropionate [extracellular] <-> 2,3-Diaminopropionate [perisplam]
   Genes: (peg.236) or (peg.914) or (peg.1367) or (peg.2190)

19. 2,3-diaminopropionate transport in via proton symport (rxn07929)
   H+ [perisplam] + 2,3-Diaminopropionate [perisplam] -> H+ [cytosol] + 2,3-Diaminopropionate [cytosol]
   Genes: unknown gene

20. meso-2,6-Diaminoheptanedioate transport via diffusion (extracellular to periplasm) (rxn07931)
   meso-2,6-Diaminopimelate [extracellular] <-> meso-2,6-Diaminopimelate [perisplam]
   Genes: (peg.236) or (peg.914) or (peg.1367) or (peg.2190)

21. M-diaminopimelic acid ABC transport (periplasm) (rxn08304), EC 7.4.2.-
   H2O [cytosol] + ATP [cytosol] + meso-2,6-Diaminopimelate [perisplam] -> ADP [cytosol] + Phosphate [cytosol] + H+ [cytosol] + meso-2,6-Diaminopimelate [cytosol]
   Genes: unknown gene

22. 2-Acyl-sn-glycero-3-phosphatidate (n-C12:0) transporter via facilitated diffusion (periplasm) (rxn07932)
   2-dodecanoyl-sn-glycerol 3-phosphate [perisplam] -> 2-dodecanoyl-sn-glycerol 3-phosphate [cytosol]
   Genes: peg.2788

23. 2-Acyl-sn-glycero-3-phosphatidate (n-C14:0) transporter via facilitated diffusion (periplasm) (rxn07933)
   2-tetradecanoyl-sn-glycerol 3-phosphate [perisplam] -> 2-tetradecanoyl-sn-glycerol 3-phosphate [cytosol]
   Genes: peg.2788

24. 2-Acyl-sn-glycero-3-phosphatidate (n-C14:1) transporter via facilitated diffusion (periplasm) (rxn07934)
   2-tetradec-7-enoyl-sn-glycerol 3-phosphate [perisplam] -> 2-tetradec-7-enoyl-sn-glycerol 3-phosphate [cytosol]
   Genes: peg.2788

25. 2-Acyl-sn-glycero-3-phosphatidate (n-C16:0) transporter via facilitated diffusion (periplasm) (rxn07935)
   2-hexadecanoyl-sn-glycerol 3-phosphate [perisplam] -> 2-hexadecanoyl-sn-glycerol 3-phosphate [cytosol]
   Genes: peg.2788

26. 2-Acyl-sn-glycero-3-phosphatidate (n-C16:1) transporter via facilitated diffusion (periplasm) (rxn07936)
   2-hexadec-9-enoyl-sn-glycerol 3-phosphate [perisplam] -> 2-hexadec-9-enoyl-sn-glycerol 3-phosphate [cytosol]
   Genes: peg.2788

27. 2-Acyl-sn-glycero-3-phosphatidate (n-C18:0) transporter via facilitated diffusion (periplasm) (rxn07937)
   2-octadecanoyl-sn-glycerol 3-phosphate [perisplam] -> 2-octadecanoyl-sn-glycerol 3-phosphate [cytosol]
   Genes: peg.2788

28. 2-Acyl-sn-glycero-3-phosphatidate (n-C18:1) transporter via facilitated diffusion (periplasm) (rxn07938)
   2-octadec-11-enoyl-sn-glycerol 3-phosphate [perisplam] -> 2-octadec-11-enoyl-sn-glycerol 3-phosphate [cytosol]
   Genes: peg.2788

29. 2-Acyl-sn-glycero-3-phosphoethanolamine (n-C12:0) transporter via facilitated diffusion (periplasm) (rxn07939)
   2-Acyl-sn-glycero-3-phosphoethanolamine dodecanoyl [perisplam] -> 2-Acyl-sn-glycero-3-phosphoethanolamine dodecanoyl [cytosol]
   Genes: peg.2788

30. 2-Acyl-sn-glycero-3-phosphoethanolamine (n-C14:0) transporter via facilitated diffusion (periplasm) (rxn07940)
   2-Acyl-sn-glycero-3-phosphoethanolamine tetradecanoyl [perisplam] -> 2-Acyl-sn-glycero-3-phosphoethanolamine tetradecanoyl [cytosol]
   Genes: peg.2788

31. 2-Acyl-sn-glycero-3-phosphoethanolamine (n-C14:1) transporter via facilitated diffusion (periplasm) (rxn07941)
   2-Acyl-sn-glycero-3-phosphoethanolamine tetradec-7-enoyl [perisplam] -> 2-Acyl-sn-glycero-3-phosphoethanolamine tetradec-7-enoyl [cytosol]
   Genes: peg.2788

32. 2-Acyl-sn-glycero-3-phosphoethanolamine (n-C16:0) transporter via facilitated diffusion (periplasm) (rxn07942)
   2-Acyl-sn-glycero-3-phosphoethanolamine (n-C16:0) [perisplam] -> 2-Acyl-sn-glycero-3-phosphoethanolamine (n-C16:0) [cytosol]
   Genes: peg.2788

33. 2-Acyl-sn-glycero-3-phosphoethanolamine (n-C16:1) transporter via facilitated diffusion (periplasm) (rxn07943)
   2-Acyl-sn-glycero-3-phosphoethanolamine hexadec-9-enoyl [perisplam] -> 2-Acyl-sn-glycero-3-phosphoethanolamine hexadec-9-enoyl [cytosol]
   Genes: peg.2788

34. 2-Acyl-sn-glycero-3-phosphoethanolamine (n-C18:0) transporter via facilitated diffusion (periplasm) (rxn07944)
   2-Acyl-sn-glycero-3-phosphoethanolamine (n-C18:0) [perisplam] -> 2-Acyl-sn-glycero-3-phosphoethanolamine (n-C18:0) [cytosol]
   Genes: peg.2788

35. 2-Acyl-sn-glycero-3-phosphoethanolamine (n-C18:1) transporter via facilitated diffusion (periplasm) (rxn07945)
   2-Acyl-sn-glycero-3-phosphoethanolamine octadec-11-enoyl [perisplam] -> 2-Acyl-sn-glycero-3-phosphoethanolamine octadec-11-enoyl [cytosol]
   Genes: peg.2788

36. 2-Acyl-sn-glycero-3-phosphoglycerol (n-C12:0) transporter via facilitated diffusion (periplasm) (rxn07953)
   2-Acyl-sn-glycero-3-phosphoglycerol dodecanoyl [perisplam] -> 2-Acyl-sn-glycero-3-phosphoglycerol dodecanoyl [cytosol]
   Genes: peg.2788

37. 2-Acyl-sn-glycero-3-phosphoglycerol (n-C14:0) transporter via facilitated diffusion (periplasm) (rxn07954)
   2-Acyl-sn-glycero-3-phosphoglycerol tetradecanoyl [perisplam] -> 2-Acyl-sn-glycero-3-phosphoglycerol tetradecanoyl [cytosol]
   Genes: peg.2788

38. 2-Acyl-sn-glycero-3-phosphoglycerol (n-C14:1) transporter via facilitated diffusion (periplasm) (rxn07955)
   2-Acyl-sn-glycero-3-phosphoglycerol tetradec-7-enoyl [perisplam] -> 2-Acyl-sn-glycero-3-phosphoglycerol tetradec-7-enoyl [cytosol]
   Genes: peg.2788

39. 2-Acyl-sn-glycero-3-phosphoglycerol (n-C16:0) transporter via facilitated diffusion (periplasm) (rxn07956)
   2-Acyl-sn-glycero-3-phosphoglycerol hexadecanoyl [perisplam] -> 2-Acyl-sn-glycero-3-phosphoglycerol hexadecanoyl [cytosol]
   Genes: peg.2788

40. 2-Acyl-sn-glycero-3-phosphoglycerol (n-C16:1) transporter via facilitated diffusion (periplasm) (rxn07957)
   2-Acyl-sn-glycero-3-phosphoglycerol hexadec-9-enoyl [perisplam] -> 2-Acyl-sn-glycero-3-phosphoglycerol hexadec-9-enoyl [cytosol]
   Genes: peg.2788

41. 2-Acyl-sn-glycero-3-phosphoglycerol (n-C18:0) transporter via facilitated diffusion (periplasm) (rxn07958)
   2-Acyl-sn-glycero-3-phosphoglycerol octadecanoyl [perisplam] -> 2-Acyl-sn-glycero-3-phosphoglycerol octadecanoyl [cytosol]
   Genes: peg.2788

42. 2-Acyl-sn-glycero-3-phosphoglycerol (n-C18:1) transporter via facilitated diffusion (periplasm) (rxn07959)
   2-Acyl-sn-glycero-3-phosphoglycerol octadec-11-enoyl [perisplam] -> 2-Acyl-sn-glycero-3-phosphoglycerol octadec-11-enoyl [cytosol]
   Genes: peg.2788

43. dihydroxyphenylacetaldehyde transport via diffusion (extracellular to periplasm) (rxn07972)
   Protocatechuatealdehyde [extracellular] <-> Protocatechuatealdehyde [perisplam]
   Genes: (peg.236) or (peg.914) or (peg.1367) or (peg.2190)

44. 3AMP transport via diffusion (extracellular to periplasm) (rxn07973)
   3'-AMP [extracellular] <-> 3'-AMP [perisplam]
   Genes: (peg.236) or (peg.914) or (peg.1367) or (peg.2190)

45. 3CMP transport via diffusion (extracellular to periplasm) (rxn07974)
   3'-CMP [extracellular] <-> 3'-CMP [perisplam]
   Genes: (peg.236) or (peg.914) or (peg.1367) or (peg.2190)

46. 3GMP transport via diffusion (extracellular to periplasm) (rxn07975)
   Gp [extracellular] <-> Gp [perisplam]
   Genes: (peg.236) or (peg.1367) or (peg.2190) or (peg.914)

47. LalaDgluMdap (tripeptide) transport via diffusion (extracellular to periplasm) (rxn08004)
   L-alanine-D-glutamate-meso-2,6-diaminoheptanedioate [extracellular] <-> L-alanine-D-glutamate-meso-2,6-diaminoheptanedioate [perisplam]
   Genes: (peg.236) or (peg.914) or (peg.1367) or (peg.2190)

48. tripeptide (LalaDgluMdap) transport via ABC system (periplasm) (rxn08003)
   H2O [cytosol] + ATP [cytosol] + L-alanine-D-glutamate-meso-2,6-diaminoheptanedioate [perisplam] -> ADP [cytosol] + Phosphate [cytosol] + H+ [cytosol] + L-alanine-D-glutamate-meso-2,6-diaminoheptanedioate [cytosol]
   Genes: peg.1318 and peg.1231 and peg.1232 and peg.1233 and peg.1234

49. 3UMP transport via diffusion (extracellular to periplasm) (rxn08005)
   3'-UMP [extracellular] <-> 3'-UMP [perisplam]
   Genes: (peg.236) or (peg.914) or (peg.1367) or (peg.2190)

50. 4-hydroxyphenylacetaldehyde transport via diffusion (extracellular to periplasm) (rxn08006)
   4-Hydroxyphenylacetaldehyde [extracellular] <-> 4-Hydroxyphenylacetaldehyde [perisplam]
   Genes: (peg.236) or (peg.914) or (peg.1367) or (peg.2190)

51. LalaDgluMdapDala (pentapeptide) transport via diffusion (extracellular to periplasm) (rxn08009)
   L-alanine-D-glutamate-meso-2,6-diaminoheptanedioate-D-alanine [extracellular] <-> L-alanine-D-glutamate-meso-2,6-diaminoheptanedioate-D-alanine [perisplam]
   Genes: (peg.236) or (peg.914) or (peg.1367) or (peg.2190)

52. tetrapeptide (LalaDgluMdapDala) transport via ABC system (periplasm) (rxn08008)
   H2O [cytosol] + ATP [cytosol] + L-alanine-D-glutamate-meso-2,6-diaminoheptanedioate-D-alanine [perisplam] -> ADP [cytosol] + Phosphate [cytosol] + H+ [cytosol] + L-alanine-D-glutamate-meso-2,6-diaminoheptanedioate-D-alanine [cytosol]
   Genes: peg.1230 and peg.1231 and peg.1232 and peg.1233 and peg.1234

53. 5-Dehydro-D-gluconate transport via diffusion (extracellular to periplasm) (rxn08012)
   5-Dehydrogluconate [extracellular] <-> 5-Dehydrogluconate [perisplam]
   Genes: (peg.236) or (peg.1367) or (peg.914) or (peg.2190)

54. 5-Dehydro-D-gluconate transport via proton symport, reversible (periplasm) (rxn08011)
   H+ [perisplam] + 5-Dehydrogluconate [perisplam] <-> H+ [cytosol] + 5-Dehydrogluconate [cytosol]
   Genes: peg.4175

55. 4-aminobutyrate transport via diffusion (extracellular to periplasm) (rxn08028)
   GABA [extracellular] <-> GABA [perisplam]
   Genes: (peg.236) or (peg.914) or (peg.1367) or (peg.2190)

56. 4-aminobutyrate transport in via proton symport (periplasm) (rxn08027)
   H+ [perisplam] + GABA [perisplam] -> H+ [cytosol] + GABA [cytosol]
   Genes: peg.2624

57. 4-aminobutyrate/glutamate antiport (periplasm) (rxn08628)
   L-Glutamate [perisplam] + GABA [cytosol] <-> L-Glutamate [cytosol] + GABA [perisplam]
   Genes: peg.1479

58. L-glutamate transport via proton symport, reversible (periplasm) (rxn08631)
   L-Glutamate [perisplam] + H+ [perisplam] <-> L-Glutamate [cytosol] + H+ [cytosol]
   Genes: peg.3987

59. acetoacetate transport via diffusion (extracellular to periplasm) (rxn08030)
   Acetoacetate [extracellular] <-> Acetoacetate [perisplam]
   Genes: (peg.236) or (peg.914) or (peg.1367) or (peg.2190)

60. acetoacetate transport via proton symport  (periplasm) (rxn08029)
   H+ [perisplam] + Acetoacetate [perisplam] <-> H+ [cytosol] + Acetoacetate [cytosol]
   Genes: peg.2198

61. acetaldehyde transport via diffusion (extracellular to periplasm) (rxn08032)
   Acetaldehyde [extracellular] <-> Acetaldehyde [perisplam]
   Genes: (peg.236) or (peg.914) or (peg.1367) or (peg.2190)

62. acetaldehyde reversible transport (periplasm) (rxn08033)
   Acetaldehyde [perisplam] <-> Acetaldehyde [cytosol]
   Genes: none (spontaneous)

63. N-acetyl-D-galactosamine 1-phosphate transport via diffusion (extracellular to periplasm) (rxn08036)
   N-Acetyl-D-galactosamine 1-phosphate [extracellular] <-> N-Acetyl-D-galactosamine 1-phosphate [perisplam]
   Genes: (peg.236) or (peg.914) or (peg.1367) or (peg.2190)

64. N-acetyl-D-galactosamine transport via diffusion (extracellular to periplasm) (rxn08037)
   N-Acetyl-D-chondrosamine [extracellular] <-> N-Acetyl-D-chondrosamine [perisplam]
   Genes: (peg.236) or (peg.914) or (peg.1367) or (peg.2190)

65. N-acetyl-D-glucosamine 1-phosphate transport via diffusion (extracellular to periplasm) (rxn08039)
   N-Acetyl-D-glucosamine1-phosphate [extracellular] <-> N-Acetyl-D-glucosamine1-phosphate [perisplam]
   Genes: (peg.236) or (peg.914) or (peg.1367) or (peg.2190)

66. N-Acetyl-D-glucosamine transport via diffusion (extracellular to periplasm) (rxn08042)
   N-Acetyl-D-glucosamine [extracellular] <-> N-Acetyl-D-glucosamine [perisplam]
   Genes: (peg.236) or (peg.914) or (peg.1367) or (peg.2190)

67. N-Acetyl-D-glucosamine transport via PEP:Pyr PTS  (periplasm) (rxn08041)
   Phosphoenolpyruvate [cytosol] + N-Acetyl-D-glucosamine [perisplam] -> Pyruvate [cytosol] + N-Acetyl-D-glucosamine 6-phosphate [cytosol]
   Genes: (peg.2385 and peg.1086 and peg.2383 and peg.2384) or (peg.669 and peg.2383 and peg.2384)

68. pyruvate reversible transport via proton symport (periplasm) (rxn09217)
   Pyruvate [perisplam] + H+ [perisplam] <-> Pyruvate [cytosol] + H+ [cytosol]
   Genes: unknown gene

69. N-acetyl-D-mannosamine transport via diffusion (extracellular to periplasm) (rxn08047)
   N-Acetyl-D-mannosamine [extracellular] <-> N-Acetyl-D-mannosamine [perisplam]
   Genes: (peg.236) or (peg.914) or (peg.1367) or (peg.2190)

70. N-acetyl-D-mannosamine transport via PTS  (periplasm) (rxn08046)
   Phosphoenolpyruvate [cytosol] + N-Acetyl-D-mannosamine [perisplam] -> Pyruvate [cytosol] + N-Acetylmannosamine 6-phosphate [cytosol]
   Genes: peg.1800 and peg.1801 and peg.1802 and peg.2383 and peg.2384

71. N-acetylmuramate transport via diffusion (extracellular to periplasm) (rxn08049)
   N-Acetylmuramate [extracellular] -> N-Acetylmuramate [perisplam]
   Genes: (peg.236) or (peg.914) or (peg.1367) or (peg.2190)

72. N-acetylmuramate transport via PEP:Pyr PTS (periplasm) (rxn08048)
   Phosphoenolpyruvate [cytosol] + N-Acetylmuramate [perisplam] -> Pyruvate [cytosol] + MurNAc 6-phosphate [cytosol]
   Genes: peg.2385 and peg.2397 and peg.2383 and peg.2384

73. N-acetylneuraminate transport via diffusion (extracellular to periplasm) (rxn08051)
   Neu5Ac [extracellular] <-> Neu5Ac [perisplam]
   Genes: (peg.4221) or (peg.914) or (peg.2190)

74. N-acetylneuraminate proton symport (periplasm) (rxn08050)
   H+ [perisplam] + Neu5Ac [perisplam] -> H+ [cytosol] + Neu5Ac [cytosol]
   Genes: peg.3168

75. arabinose modified core oligosaccharide lipid A transport via vector (periplasm to extracellular) (rxn08056)
   4-Amino-4-deoxy-L-arabinose modified core oligosaccharide lipid A [perisplam] -> 4-Amino-4-deoxy-L-arabinose modified core oligosaccharide lipid A [extracellular]
   Genes: unknown gene

76. O-Acetyl-L-serine transport via diffusion (extracellular to periplasm) (rxn08059)
   O-Acetyl-L-serine [extracellular] <-> O-Acetyl-L-serine [perisplam]
   Genes: (peg.236) or (peg.914) or (peg.1367) or (peg.2190)

77. O-Acetyl-L-serine export via facilitated transport (rxn08060)
   O-Acetyl-L-serine [cytosol] -> O-Acetyl-L-serine [perisplam]
   Genes: (peg.2549) or (peg.1520)

78. Acetate transport via diffusion (extracellular to periplasm) (rxn08063)
   Acetate [extracellular] <-> Acetate [perisplam]
   Genes: (peg.236) or (peg.914) or (peg.1367) or (peg.2190)

79. acetate reversible transport via proton symport (periplasm) (rxn08061), EC 2.A.1.13.-
   Acetate [perisplam] + H+ [perisplam] <-> Acetate [cytosol] + H+ [cytosol]
   Genes: unknown gene

80. Na+/Acetate symport (periplasm) (rxn08062)
   Acetate [perisplam] + Na+ [perisplam] -> Acetate [cytosol] + Na+ [cytosol]
   Genes: peg.3977

81. adenine transport via diffusion (extracellular to periplasm) (rxn08065)
   Adenine [extracellular] <-> Adenine [perisplam]
   Genes: (peg.236) or (peg.914) or (peg.1367) or (peg.2190)

82. adenine transport via proton symport (reversible) (periplasm) (rxn08064)
   H+ [perisplam] + Adenine [perisplam] <-> H+ [cytosol] + Adenine [cytosol]
   Genes: peg.3590

83. adenosine transport via diffusion (extracellular to periplasm) (rxn08069)
   Adenosine [extracellular] <-> Adenosine [perisplam]
   Genes: peg.408

84. adenosine transport in via proton symport (periplasm) (rxn08068)
   H+ [perisplam] + Adenosine [perisplam] -> H+ [cytosol] + Adenosine [cytosol]
   Genes: (peg.2915) or (peg.2366)

85. adenosine transport in via proton symport (periplasm) (rxn08068)
   H+ [perisplam] + Adenosine [perisplam] -> H+ [cytosol] + Adenosine [cytosol]
   Genes: (peg.2915) or (peg.2366)

86. Adenosylcobalimin transport via ton system (extermal) (rxn08071)
   H+ [perisplam] + Calomide [extracellular] -> H+ [cytosol] + Calomide [perisplam]
   Genes: peg.3886 and peg.1239 and peg.2953 and peg.2954

87. Adenosylcobalamin transport via ABC system (periplasm) (rxn08070), EC 3.6.3.33
   H2O [cytosol] + ATP [cytosol] + Calomide [perisplam] -> ADP [cytosol] + Phosphate [cytosol] + H+ [cytosol] + Calomide [cytosol]
   Genes: peg.1695 and peg.1693 and peg.159

88. GlcNAc-anhMurNAc tripeptide transport in via proton symport (periplasm) (rxn08075)
   H+ [perisplam] + N-Acetyl-D-glucosamine(anhydrous)N-Acetylmuramyl-tripeptide [perisplam] -> H+ [cytosol] + N-Acetyl-D-glucosamine(anhydrous)N-Acetylmuramyl-tripeptide [cytosol]
   Genes: peg.430

89. GlcNAc-anhMurNAc tetrapeptide transport in via proton symport (periplasm) (rxn08079)
   H+ [perisplam] + N-Acetyl-D-glucosamine(anhydrous)N-Acetylmuramyl-tetrapeptide [perisplam] -> H+ [cytosol] + N-Acetyl-D-glucosamine(anhydrous)N-Acetylmuramyl-tetrapeptide [cytosol]
   Genes: peg.430

90. agmatine transport via diffusion (extracellular to periplasm) (rxn08082)
   Agmatine [extracellular] <-> Agmatine [perisplam]
   Genes: (peg.236) or (peg.914) or (peg.1367) or (peg.2190)

91. Arginine/agmatine antiport (periplasm) (rxn08152)
   L-Arginine [perisplam] + Agmatine [cytosol] <-> L-Arginine [cytosol] + Agmatine [perisplam]
   Genes: peg.4027

92. arginine/ornithine antiporter (periplasm) (rxn08153)
   L-Arginine [perisplam] + Ornithine [cytosol] <-> L-Arginine [cytosol] + Ornithine [perisplam]
   Genes: peg.1591

93. L-arginine transport out via proton antiport (cytoplasm to periplasm) (rxn08154)
   L-Arginine [cytosol] + H+ [perisplam] -> L-Arginine [perisplam] + H+ [cytosol]
   Genes: peg.2874

94. L-arginine transport via ABC system (periplasm) (rxn08151), EC 3.6.3.21, 3.A.1.3.-
   H2O [cytosol] + ATP [cytosol] + L-Arginine [perisplam] -> ADP [cytosol] + Phosphate [cytosol] + L-Arginine [cytosol] + H+ [cytosol]
   Genes: (peg.2284 and peg.2281 and peg.2280 and peg.2282) or (peg.849 and peg.846 and peg.847 and peg.850 and peg.848)

95. L-arginine transport via diffusion (extracellular to periplasm) (rxn08155)
   L-Arginine [extracellular] <-> L-Arginine [perisplam]
   Genes: (peg.236) or (peg.914) or (peg.1367) or (peg.2190)

96. ornithine transport via ABC system (periplasm) (rxn09046), EC 3.6.3.21
   H2O [cytosol] + ATP [cytosol] + Ornithine [perisplam] -> ADP [cytosol] + Phosphate [cytosol] + Ornithine [cytosol] + H+ [cytosol]
   Genes: peg.2284 and peg.2281 and peg.2280 and peg.2282

97. putrescine/ornithine antiporter (periplasm) (rxn09214)
   Ornithine [cytosol] + Putrescine [perisplam] <-> Ornithine [perisplam] + Putrescine [cytosol]
   Genes: peg.682

98. ornithine transport via diffusion (extracellular to periplasm) (rxn09048)
   Ornithine [extracellular] <-> Ornithine [perisplam]
   Genes: (peg.236) or (peg.914) or (peg.1367) or (peg.2190)

99. silver transport out via proton antiport (rxn08091)
   H+ [extracellular] + Ag [cytosol] -> H+ [cytosol] + Ag [extracellular]
   Genes: peg.570 and peg.571 and peg.572 and peg.573

100. alpha-ketoglutarate transport via diffusion (extracellular to periplasm) (rxn08096)
   2-Oxoglutarate [extracellular] <-> 2-Oxoglutarate [perisplam]
   Genes: (peg.236) or (peg.914) or (peg.1367) or (peg.2190)

101. 2-oxoglutarate reversible transport via symport (periplasm) (rxn08095), EC 2.A.1.6.-
   2-Oxoglutarate [perisplam] + H+ [perisplam] <-> 2-Oxoglutarate [cytosol] + H+ [cytosol]
   Genes: peg.2558

102. L-alanine transport via ABC system (periplasm) (rxn08097), EC 3.6.3.22
   H2O [cytosol] + ATP [cytosol] + L-Alanine [perisplam] -> ADP [cytosol] + Phosphate [cytosol] + L-Alanine [cytosol] + H+ [cytosol]
   Genes: peg.3387 and peg.3388 and peg.3390 and peg.3393 and peg.3389

103. D-alanyl-D-alanine (DalaDala) transport via diffusion (extracellular to periplasm) (rxn08099)
   Ala-Ala [extracellular] <-> Ala-Ala [perisplam]
   Genes: (peg.236) or (peg.914) or (peg.1367) or (peg.2190)

104. D-alanyl-D-alanine (DalaDala) transport via ABC system (periplasm) (rxn08098), EC 3.6.3.23
   H2O [cytosol] + ATP [cytosol] + Ala-Ala [perisplam] -> ADP [cytosol] + Phosphate [cytosol] + H+ [cytosol] + Ala-Ala [cytosol]
   Genes: (peg.3477 and peg.3476 and peg.3475 and peg.3474 and peg.3473) or (peg.1474 and peg.1473 and peg.1472 and peg.1471 and peg.1470)

105. L-alanine transport in via proton symport (periplasm) (rxn08101)
   L-Alanine [perisplam] + H+ [perisplam] -> L-Alanine [cytosol] + H+ [cytosol]
   Genes: peg.4118

106. L-alanine transport in via sodium symport (periplasm) (rxn08102)
   L-Alanine [perisplam] + Na+ [perisplam] -> L-Alanine [cytosol] + Na+ [cytosol]
   Genes: peg.7

107. Allose transport via diffusion (extracellular to periplasm) (rxn08115)
   D-Allose [extracellular] <-> D-Allose [perisplam]
   Genes: (peg.236) or (peg.914) or (peg.1367) or (peg.2190)

108. D-allose transport via ABC system (periplasm) (rxn08112), EC 3.6.3.17, 7.5.2.i
   H2O [cytosol] + ATP [cytosol] + D-Allose [perisplam] -> ADP [cytosol] + Phosphate [cytosol] + H+ [cytosol] + D-Allose [cytosol]
   Genes: peg.3999 and peg.4000 and peg.3998

109. allantoin transport via diffusion (extracellular to periplasm) (rxn08117)
   (S)(+)-Allantoin_C4H6N4O3 [extracellular] <-> (S)(+)-Allantoin_C4H6N4O3 [perisplam]
   Genes: (peg.236) or (peg.914) or (peg.1367) or (peg.2190)

110. allantoin transport in via proton symport (periplasm) (rxn08116)
   H+ [perisplam] + (S)(+)-Allantoin_C4H6N4O3 [perisplam] <-> H+ [cytosol] + (S)(+)-Allantoin_C4H6N4O3 [cytosol]
   Genes: peg.507

111. AMP transport via diffusion (extracellular to periplasm) (rxn08134)
   AMP [extracellular] <-> AMP [perisplam]
   Genes: (peg.914) or (peg.1367) or (peg.2190) or (peg.236)

112. GlcNAc-anhMurNAc transport via diffusion (extracellular to periplasm) (rxn08135)
   N-Acetyl-D-glucosamine(anhydrous)N-Acetylmuramic acid [extracellular] <-> N-Acetyl-D-glucosamine(anhydrous)N-Acetylmuramic acid [perisplam]
   Genes: (peg.236) or (peg.914) or (peg.1367) or (peg.2190)

113. GlcNAc-anhMurNAc transport in via proton symport (periplasm) (rxn08081)
   H+ [perisplam] + N-Acetyl-D-glucosamine(anhydrous)N-Acetylmuramic acid [perisplam] -> H+ [cytosol] + N-Acetyl-D-glucosamine(anhydrous)N-Acetylmuramic acid [cytosol]
   Genes: peg.430

114. L-arabinose transport via diffusion (extracellular to periplasm) (rxn08142)
   L-Arabinose [extracellular] <-> L-Arabinose [perisplam]
   Genes: (peg.236) or (peg.914) or (peg.1367) or (peg.2190)

115. L-arabinose transport via ABC system (periplasm) (rxn08139)
   H2O [cytosol] + ATP [cytosol] + L-Arabinose [perisplam] -> ADP [cytosol] + Phosphate [cytosol] + H+ [cytosol] + L-Arabinose [cytosol]
   Genes: peg.1884 and peg.1883 and araH [b4460]

116. L-arabinose transport via proton symport (periplasm) (rxn08140)
   H+ [perisplam] + L-Arabinose [perisplam] <-> H+ [cytosol] + L-Arabinose [cytosol]
   Genes: peg.2794

117. L-arabinose transport via proton antiport (periplasm) (rxn08141)
   H+ [perisplam] + L-Arabinose [cytosol] -> H+ [cytosol] + L-Arabinose [perisplam]
   Genes: peg.1515

118. aerobactin transport via ton system (extracellular) (rxn08149)
   H+ [perisplam] + Aerobactin [extracellular] -> H+ [cytosol] + Aerobactin [perisplam]
   Genes: unknown gene

119. aerobactin transport via ABC system (periplasm) (rxn08143)
   H2O [cytosol] + ATP [cytosol] + Aerobactin [perisplam] -> ADP [cytosol] + Phosphate [cytosol] + H+ [cytosol] + Aerobactin [cytosol]
   Genes: peg.154 and peg.152 and peg.153

120. aerobactin secretion (to periplasm) (rxn08150)
   H+ [perisplam] + aerobactin minus Fe3 [cytosol] -> H+ [cytosol] + aerobactin minus Fe3 [perisplam]
   Genes: unknown gene

121. aerobactin secretion (to extracellular) (rxn08148)
   H+ [perisplam] + aerobactin minus Fe3 [perisplam] -> H+ [cytosol] + aerobactin minus Fe3 [extracellular]
   Genes: unknown gene

122. L-ascorbate transport via diffusion (extracellular to periplasm) (rxn08159)
   L-Ascorbate [extracellular] <-> L-Ascorbate [perisplam]
   Genes: (peg.236) or (peg.914) or (peg.1367) or (peg.2190)

123. L-asparagine transport via diffusion (extracellular to periplasm) (rxn08162)
   L-Asparagine [extracellular] <-> L-Asparagine [perisplam]
   Genes: (peg.236) or (peg.914) or (peg.1367) or (peg.2190)

124. L-asparagine transport via ABC system (periplasm) (rxn08160), EC 3.6.3.21
   H2O [cytosol] + ATP [cytosol] + L-Asparagine [perisplam] -> ADP [cytosol] + Phosphate [cytosol] + H+ [cytosol] + L-Asparagine [cytosol]
   Genes: unknown gene

125. L-asparagine reversible transport via proton symport (periplasm) (rxn08161)
   H+ [perisplam] + L-Asparagine [perisplam] <-> H+ [cytosol] + L-Asparagine [cytosol]
   Genes: peg.1439

126. L-aspartate transport via ABC system (periplasm) (rxn08165), EC 3.6.3.21
   H2O [cytosol] + ATP [cytosol] + L-Aspartate [perisplam] -> ADP [cytosol] + Phosphate [cytosol] + L-Aspartate [cytosol] + H+ [cytosol]
   Genes: peg.656 and peg.655 and peg.654 and peg.653

127. Aspartate transport via proton symport (2 H) (periplasm) (rxn08169)
   L-Aspartate [perisplam] + 2 H+ [perisplam] -> L-Aspartate [cytosol] + 2 H+ [cytosol]
   Genes: (peg.3461) or (peg.4049) or (peg.4035) or (peg.3987)

128. beta-alanine transport via diffusion (extracellular to periplasm) (rxn08175)
   beta-Alanine [extracellular] <-> beta-Alanine [perisplam]
   Genes: (peg.236) or (peg.914) or (peg.1367) or (peg.2190)

129. beta-alanine transport in via proton symport (periplasm) (rxn08174)
   H+ [perisplam] + beta-Alanine [perisplam] -> H+ [cytosol] + beta-Alanine [cytosol]
   Genes: peg.4118

130. butanesulfonate transport via diffusion (extracellular to periplasm) (rxn08182)
   butanesulfonate [extracellular] <-> butanesulfonate [perisplam]
   Genes: (peg.236) or (peg.914) or (peg.1367) or (peg.2190)

131. butanesulfonate transport via ABC system (periplasm) (rxn08181)
   H2O [cytosol] + ATP [cytosol] + butanesulfonate [perisplam] -> ADP [cytosol] + Phosphate [cytosol] + H+ [cytosol] + butanesulfonate [cytosol]
   Genes: (peg.921 and peg.918 and peg.919) or (peg.362 and peg.363 and peg.364)

132. Butyrate transport via diffusion (extracellular to periplasm) (rxn08184)
   Butyrate [extracellular] <-> Butyrate [perisplam]
   Genes: (peg.236) or (peg.914) or (peg.1367) or (peg.2190)

133. Butyrate transport via proton symport, reversible (periplasm) (rxn08183)
   H+ [perisplam] + Butyrate [perisplam] <-> H+ [cytosol] + Butyrate [cytosol]
   Genes: peg.2198

134. calcium (Ca+2) transport out via proton antiport (periplasm) (rxn08185), EC 2.A.19.-.-
   Ca2+ [cytosol] + H+ [perisplam] -> Ca2+ [perisplam] + H+ [cytosol]
   Genes: peg.1205

135. calcium (Ca+2) transport via diffusion (extracellular to periplasm) (rxn08186)
   Ca2+ [extracellular] <-> Ca2+ [perisplam]
   Genes: (peg.236) or (peg.914) or (peg.1367) or (peg.2190)

136. calcium / sodium antiporter (1:1) (rxn08188)
   Ca2+ [cytosol] + Na+ [perisplam] <-> Ca2+ [perisplam] + Na+ [cytosol]
   Genes: peg.3139

137. Cobinamide transport via ton system (extermal) (rxn08190)
   H+ [perisplam] + Cobinamide [extracellular] -> H+ [cytosol] + Cobinamide [perisplam]
   Genes: peg.3886 and peg.1239 and peg.2953 and peg.2954

138. Cobinamide transport via ABC system (uptake, periplasm) (rxn08191), EC 7.6.2.g
   H2O [cytosol] + ATP [cytosol] + Cobinamide [perisplam] -> ADP [cytosol] + Phosphate [cytosol] + H+ [cytosol] + Cobinamide [cytosol]
   Genes: peg.1695 and peg.1693 and peg.159

139. Cob(1)alamin transport via ton system (extermal) (rxn08193)
   H+ [perisplam] + Cbl [extracellular] -> H+ [cytosol] + Cbl [perisplam]
   Genes: peg.3886 and peg.1239 and peg.2953 and peg.2954

140. Cob(1)alamin transport via ABC system (periplasm) (rxn08192), EC 3.6.3.33
   H2O [cytosol] + ATP [cytosol] + Cbl [perisplam] -> ADP [cytosol] + Phosphate [cytosol] + H+ [cytosol] + Cbl [cytosol]
   Genes: peg.1695 and peg.1693 and peg.159

141. cadmium (Cd+2) transport via diffusion (extracellular to periplasm) (rxn08197)
   Cd2+ [extracellular] <-> Cd2+ [perisplam]
   Genes: (peg.236) or (peg.914) or (peg.1367) or (peg.2190)

142. cadmium (+2) transport in via permease (no H+) (rxn08198)
   Cd2+ [perisplam] -> Cd2+ [cytosol]
   Genes: peg.2987

143. Cadmium (Cd+2) ABC transporter (periplasm) (rxn08195), EC 3.6.3.3, 3.6.3.46, 3.A.3.-.-
   H2O [cytosol] + ATP [cytosol] + Cd2+ [cytosol] -> ADP [cytosol] + Phosphate [cytosol] + H+ [cytosol] + Cd2+ [perisplam]
   Genes: peg.3402

144. cadmium (Cd+2) transport out via proton antiport (periplasm) (rxn08196)
   H+ [perisplam] + Cd2+ [cytosol] -> H+ [cytosol] + Cd2+ [perisplam]
   Genes: (peg.738) or (peg.3834)

145. L-Cysteinylglycine transport via diffusion (extracellular to periplasm) (rxn08211)
   Cys-Gly [extracellular] <-> Cys-Gly [perisplam]
   Genes: (peg.236) or (peg.914) or (peg.1367) or (peg.2190)

146. L-Cysteinylglycine (Cys-Gly) transport via ABC system (periplasm) (rxn08210), EC 3.6.3.23, 3.A.1.5.-
   H2O [cytosol] + ATP [cytosol] + Cys-Gly [perisplam] -> ADP [cytosol] + Phosphate [cytosol] + H+ [cytosol] + Cys-Gly [cytosol]
   Genes: peg.3477 and peg.3476 and peg.3475 and peg.3474 and peg.3473

147. choline transport via ABC system (periplasm) (rxn08212)
   H2O [cytosol] + ATP [cytosol] + Choline [perisplam] -> ADP [cytosol] + Phosphate [cytosol] + H+ [cytosol] + Choline [cytosol]
   Genes: peg.2102 and peg.2103 and peg.2104 and peg.2105

148. choline transport via proton symport (periplasm) (rxn08213)
   H+ [perisplam] + Choline [perisplam] -> H+ [cytosol] + Choline [cytosol]
   Genes: (peg.311) or (peg.1784)

149. citrate transport via diffusion (extracellular to periplasm) (rxn08217)
   Citrate [extracellular] <-> Citrate [perisplam]
   Genes: (peg.236) or (peg.914) or (peg.1367) or (peg.2190)

150. Citrate transport via succinate antiport (periplasm) (rxn08216)
   Succinate [cytosol] + Citrate [perisplam] -> Succinate [perisplam] + Citrate [cytosol]
   Genes: peg.613

151. succinate transport via proton symport (2 H) (periplasm) (rxn09269)
   Succinate [perisplam] + 2 H+ [perisplam] -> Succinate [cytosol] + 2 H+ [cytosol]
   Genes: (peg.3461) or (peg.4035) or (peg.4049)

152. succinate transport out via proton antiport (periplasm) (rxn09270)
   Succinate [cytosol] + H+ [perisplam] -> Succinate [perisplam] + H+ [cytosol]
   Genes: unknown gene

153. succinate transport via diffusion (extracellular to periplasm) (rxn09271)
   Succinate [extracellular] <-> Succinate [perisplam]
   Genes: (peg.236) or (peg.914) or (peg.1367) or (peg.2190)

154. succinate:fumarate antiporter (periplasm) (rxn09273)
   Succinate [cytosol] + Fumarate [perisplam] <-> Succinate [perisplam] + Fumarate [cytosol]
   Genes: (peg.4049) or (peg.4035) or (peg.622)

155. Tartrate/succinate antiporter (periplasm) (rxn09283)
   Succinate [cytosol] + Tartrate [perisplam] <-> Succinate [perisplam] + Tartrate [cytosol]
   Genes: peg.3011

156. chloride (Cl-1) transport via diffusion (extracellular to periplasm) (rxn08234)
   Cl- [extracellular] <-> Cl- [perisplam]
   Genes: (peg.236) or (peg.914) or (peg.1367) or (peg.2190)

157. chloride transport out via proton antiport (2:1) (periplasm) (rxn08233)
   H+ [cytosol] + 2 Cl- [perisplam] -> H+ [perisplam] + 2 Cl- [cytosol]
   Genes: (peg.1578) or (peg.156)

158. CMP transport via diffusion (extracellular to periplasm) (rxn08236)
   CMP [extracellular] <-> CMP [perisplam]
   Genes: (peg.236) or (peg.914) or (peg.1367) or (peg.2190)

159. CO2 transport via diffusion (extracellular to periplasm) (rxn08237)
   CO2 [extracellular] <-> CO2 [perisplam]
   Genes: (peg.236) or (peg.914) or (peg.1367) or (peg.2190)

160. CO2 transporter via diffusion (periplasm) (rxn08238)
   CO2 [perisplam] <-> CO2 [cytosol]
   Genes: none (spontaneous)

161. cobalt (Co+2) transport via diffusion (extracellular to periplasm) (rxn08241)
   Co2+ [extracellular] <-> Co2+ [perisplam]
   Genes: (peg.236) or (peg.914) or (peg.1367) or (peg.2190)

162. cobalt transport in via permease (no H+) (rxn08242)
   Co2+ [perisplam] -> Co2+ [cytosol]
   Genes: (peg.2987) or (peg.3741)

163. Cobalt (Co+2) ABC transporter (periplasm) (rxn08239)
   H2O [cytosol] + ATP [cytosol] + Co2+ [cytosol] -> ADP [cytosol] + Phosphate [cytosol] + H+ [cytosol] + Co2+ [perisplam]
   Genes: peg.3402

164. cobalt (Co+2) transport out via proton antiport (periplasm) (rxn08240)
   H+ [perisplam] + Co2+ [cytosol] -> H+ [cytosol] + Co2+ [perisplam]
   Genes: (peg.3834) or (peg.738)

165. core oligosaccharide lipid A transport via ABC system (periplasm) (rxn08243)
   H2O [cytosol] + ATP [cytosol] + core oligosaccharide lipid A [cytosol] -> ADP [cytosol] + Phosphate [cytosol] + H+ [cytosol] + core oligosaccharide lipid A [perisplam]
   Genes: peg.899

166. core oligosaccharide lipid A transport via vector (periplasm to extracellular) (rxn08244)
   core oligosaccharide lipid A [perisplam] -> core oligosaccharide lipid A [extracellular]
   Genes: unknown gene

167. Coprogen transport via ton system (extracellular) (rxn08250)
   H+ [perisplam] + coprogen [extracellular] -> H+ [cytosol] + coprogen [perisplam]
   Genes: peg.1087 and peg.1239 and peg.2953 and peg.2954

168. coprogen transport via ABC system (periplasm) (rxn08245)
   H2O [cytosol] + ATP [cytosol] + coprogen [perisplam] -> ADP [cytosol] + Phosphate [cytosol] + H+ [cytosol] + coprogen [cytosol]
   Genes: peg.154 and peg.152 and peg.153

169. coprogen unloaded secretion (rxn08252)
   H+ [perisplam] + coprogen unloaded (no Fe(III)) [cytosol] -> H+ [cytosol] + coprogen unloaded (no Fe(III)) [perisplam]
   Genes: unknown gene

170. coprogen unloaded secretion (extracellular) (rxn08251)
   H+ [perisplam] + coprogen unloaded (no Fe(III)) [perisplam] -> H+ [cytosol] + coprogen unloaded (no Fe(III)) [extracellular]
   Genes: unknown gene

171. L-carnitine transport via diffusion (extracellular to periplasm) (rxn08265)
   Carnitine [extracellular] <-> Carnitine [perisplam]
   Genes: (peg.236) or (peg.914) or (peg.1367) or (peg.2190)

172. L-carnitine transport via ABC system (periplasm) (rxn08253)
   H2O [cytosol] + ATP [cytosol] + Carnitine [perisplam] -> ADP [cytosol] + Phosphate [cytosol] + H+ [cytosol] + Carnitine [cytosol]
   Genes: peg.2638 and peg.2639 and peg.2640